Biosynthesis of nucleotide sugars - Sphingobium fuliginis ATCC 27551
KEGG pathway sufl01250
Organism: Sphingobium fuliginis ATCC 27551 (Prokaryotes > Bacteria > Alphaproteobacteria > Sphingobium)
Derived from the reference map by orthology, which does not show that the pathway is active here.
Only part of this genome's gene assignments is listed here.
Class: Pathway map

dTDP-L-Rha biosynthesis, Glc-1P => dTDP-L-Rha (module M00793, complete in this genome):
1. D-Glucose 1-phosphate => dTDP-glucose. dTTP + D-Glucose 1-phosphate <=> Diphosphate + dTDP-glucose (R02328, EC 2.7.7.24). Catalysed by glucose-1-phosphate thymidylyltransferase: rfbA (FIL70_13345).
2. dTDP-glucose => dTDP-4-oxo-6-deoxy-D-glucose. dTDP-glucose <=> dTDP-4-oxo-6-deoxy-D-glucose + H2O (R06513, EC 4.2.1.46). Catalysed by dTDP-glucose 4,6-dehydratase: rfbB (FIL70_13355).
3. dTDP-4-oxo-6-deoxy-D-glucose <=> dTDP-4-dehydro-beta-L-rhamnose (R06514, EC 5.1.3.13). Catalysed by dTDP-4-dehydrorhamnose 3,5-epimerase: rfbC (FIL70_13360).
4. dTDP-4-dehydro-beta-L-rhamnose => dTDP-L-rhamnose. dTDP-L-rhamnose + NADP+ <=> dTDP-4-dehydro-beta-L-rhamnose + NADPH + H+ (R02777, EC 1.1.1.133). Catalysed by dTDP-4-dehydrorhamnose reductase: rfbD (FIL70_13350).

UDP-Glc biosynthesis, Glc => UDP-Glc (module M00549, complete in this genome):
1. alpha-D-Glucose => alpha-D-Glucose 6-phosphate. ATP + alpha-D-Glucose <=> ADP + alpha-D-Glucose 6-phosphate (R01786, EC 2.7.1.2). Catalysed by glucokinase: glk (FIL70_09205).
2. alpha-D-Glucose 6-phosphate => D-Glucose 1-phosphate. Reaction R00959.
3. D-Glucose 1-phosphate => UDP-glucose. UTP + D-Glucose 1-phosphate <=> Diphosphate + UDP-glucose (R00289, EC 2.7.7.9). Catalysed by UTP--glucose-1-phosphate uridylyltransferase: FIL70_16820.

UDP-MurNAc biosynthesis, Fru-6P => UDP-MurNAc (module M00995, partly present):
1. D-Fructose 6-phosphate => D-Glucosamine 6-phosphate. L-Glutamine + D-Fructose 6-phosphate <=> L-Glutamate + D-Glucosamine 6-phosphate (R00768, EC 2.6.1.16). Catalysed by glutamine---fructose-6-phosphate transaminase (isomerizing): glmS (FIL70_01430).
2. D-Glucosamine 6-phosphate => alpha-D-Glucosamine 1-phosphate. Reaction R02060.
3. alpha-D-Glucosamine 1-phosphate => N-Acetyl-alpha-D-glucosamine 1-phosphate. Acetyl-CoA + alpha-D-Glucosamine 1-phosphate <=> CoA + N-Acetyl-alpha-D-glucosamine 1-phosphate (R05332, EC 2.3.1.157). Catalysed by bifunctional UDP-N-acetylglucosamine pyrophosphorylase / glucosamine-1-phosphate N-acetyltransferase: glmU (FIL70_01420).
4. N-Acetyl-alpha-D-glucosamine 1-phosphate => UDP-N-acetyl-alpha-D-glucosamine. UTP + N-Acetyl-alpha-D-glucosamine 1-phosphate <=> Diphosphate + UDP-N-acetyl-alpha-D-glucosamine (R00416, EC 2.7.7.23). Catalysed by bifunctional UDP-N-acetylglucosamine pyrophosphorylase / glucosamine-1-phosphate N-acetyltransferase: glmU.
5. UDP-N-acetyl-alpha-D-glucosamine => UDP-N-acetyl-3-(1-carboxyvinyl)-D-glucosamine. Phosphoenolpyruvate + UDP-N-acetyl-alpha-D-glucosamine <=> UDP-N-acetyl-3-(1-carboxyvinyl)-D-glucosamine + Orthophosphate (R00660, EC 2.5.1.7). Catalysed by UDP-N-acetylglucosamine 1-carboxyvinyltransferase: murA (FIL70_18550).
6. UDP-N-acetyl-3-(1-carboxyvinyl)-D-glucosamine => UDP-N-acetylmuramate. UDP-N-acetylmuramate + NAD+ <=> UDP-N-acetyl-3-(1-carboxyvinyl)-D-glucosamine + NADH + H+ (R03191, EC 1.3.1.98). Catalysed by UDP-N-acetylmuramate dehydrogenase: murB (FIL70_12425). Alternatively: UDP-N-acetylmuramate + NADP+ <=> UDP-N-acetyl-3-(1-carboxyvinyl)-D-glucosamine + NADPH + H+ (R03192, EC 1.3.1.98). Catalysed by UDP-N-acetylmuramate dehydrogenase: murB.

CMP-KDO biosynthesis, ribulose-5P => CMP-KDO (module M00063, partly present):
1. D-Ribulose 5-phosphate => D-Arabinose 5-phosphate. D-Arabinose 5-phosphate <=> D-Ribulose 5-phosphate (R01530, EC 5.3.1.13). Catalysed by arabinose-5-phosphate isomerase: FIL70_17610.
2. D-Arabinose 5-phosphate => 3-Deoxy-D-manno-octulosonate 8-phosphate. 3-Deoxy-D-manno-octulosonate 8-phosphate + Orthophosphate <=> Phosphoenolpyruvate + D-Arabinose 5-phosphate + H2O (R03254, EC 2.5.1.55). Catalysed by 2-dehydro-3-deoxyphosphooctonate aldolase (KDO 8-P synthase): FIL70_14610.
3. 3-Deoxy-D-manno-octulosonate 8-phosphate => 3-Deoxy-D-manno-octulosonate. Reaction R03350.
4. 3-Deoxy-D-manno-octulosonate => CMP-3-deoxy-D-manno-octulosonate. Reaction R03351.

CDP-Abe biosynthesis, Glc-1P => CDP-Abe (module M01030, partly present):
1. D-Glucose 1-phosphate => CDP-glucose. CTP + D-Glucose 1-phosphate <=> Diphosphate + CDP-glucose (R00956, EC 2.7.7.33). Catalysed by glucose-1-phosphate cytidylyltransferase: rfbF (FIL70_13460).
2. CDP-glucose => CDP-4-dehydro-6-deoxy-D-glucose. CDP-glucose <=> CDP-4-dehydro-6-deoxy-D-glucose + H2O (R02426, EC 4.2.1.45). Catalysed by CDP-glucose 4,6-dehydratase: rfbG (FIL70_13455).
3. CDP-4-dehydro-6-deoxy-D-glucose => CDP-4-dehydro-3,6-dideoxy-D-glucose. Reaction R03391 or R03392.
4. CDP-4-dehydro-3,6-dideoxy-D-glucose => CDP-abequose. Reaction R08711.

UDP-MurNAc biosynthesis, anhMurNAc => UDP-MurNAc (module M00996, partly present):
1. 1,6-Anhydro-N-acetyl-beta-muramate => N-Acetylmuramic acid 6-phosphate. Reaction R12755.
2. N-Acetylmuramic acid 6-phosphate => N-Acetylmuramate. Reaction R11785.
3. N-Acetylmuramate => N-Acetylmuramic acid alpha-1-phosphate. N-Acetylmuramate + ATP <=> N-Acetylmuramic acid alpha-1-phosphate + ADP (R11024, EC 2.7.1.221). Catalysed by N-acetylmuramate 1-kinase: FIL70_07085.
4. N-Acetylmuramic acid alpha-1-phosphate => UDP-N-acetylmuramate. N-Acetylmuramic acid alpha-1-phosphate + UTP <=> UDP-N-acetylmuramate + Diphosphate (R11025, EC 2.7.7.99). Catalysed by N-acetyl-alpha-D-muramate 1-phosphate uridylyltransferase: FIL70_07090.

Further reactions:
  UDP-glucuronate <=> UDP-D-galacturonate (R01385, EC 5.1.3.6). Catalysed by UDP-glucuronate 4-epimerase: FIL70_17605.
  UDP-N-acetyl-D-mannosamine => UDP-N-acetyl-D-mannosaminouronate. UDP-N-acetyl-D-mannosamine + 2 NAD+ + H2O <=> UDP-N-acetyl-D-mannosaminouronate + 2 NADH + 2 H+ (R03317, EC 1.1.1.336). Catalysed by UDP-N-acetyl-D-mannosaminuronic acid dehydrogenase: wecC (FIL70_03475).
  UDP-alpha-D-galactose <=> UDP-alpha-D-galactofuranose (R00505, EC 5.4.99.9). Catalysed by UDP-galactopyranose mutase: glf (FIL70_19790).
  D-Glucose 1-phosphate => ADP-glucose. ATP + D-Glucose 1-phosphate <=> Diphosphate + ADP-glucose (R00948, EC 2.7.7.27). Catalysed by glucose-1-phosphate adenylyltransferase: glgC (FIL70_05335).
  alpha-D-Glucose 6-phosphate <=> D-Fructose 6-phosphate (R13199, EC 5.3.1.9). Catalysed by glucose-6-phosphate isomerase: FIL70_07800.
  UDP-L-arabinose <=> UDP-L-arabinofuranose (R09009, EC 5.4.99.9). Catalysed by UDP-galactopyranose mutase: glf.
  N-Acetyl-D-glucosamine => N-Acetyl-alpha-D-glucosamine 1-phosphate. N-Acetyl-D-glucosamine + ATP <=> N-Acetyl-alpha-D-glucosamine 1-phosphate + ADP (R08968, EC 2.7.1.162, 2.7.1.-). Catalysed by N-acetylmuramate 1-kinase: FIL70_07085.

Modules complete in this genome:
  UDP-Glc biosynthesis, Glc => UDP-Glc (M00549)
  dTDP-L-Rha biosynthesis, Glc-1P => dTDP-L-Rha (M00793)
  UDP-GlcA/GalA biosynthesis, UDP-Glc => UDP-GlcA => UDP-GalA (M00999)
  UDP-ManNAcA biosynthesis, UDP-GlcNAc => UDP-ManNAcA (M01014)
  UDP-Galf biosynthesis, UDP-Glc => UDP-Galf (M01004)
